Biosynthesis of cofactors - Acidovorax sp. 1608163 (part 2 of 2)
KEGG pathway acio01240
Organism: Acidovorax sp. 1608163 (Prokaryotes > Bacteria > Betaproteobacteria > Acidovorax)
Genes are placed on KEGG's reference pathway by orthology. The organism may not use every step.
Only part of this genome's gene assignments is listed here.

Cobalamin biosynthesis, aerobic, uroporphyrinogen III => precorrin 2 => cobyrinate a,c-diamide (module M00925, partly present)
(2) Precorrin 2 => Precorrin 3A. S-Adenosyl-L-methionine + Precorrin 2 <=> S-Adenosyl-L-homocysteine + Precorrin 3A + H+ (R03948, EC 2.1.1.130). Catalysed by precorrin-2/cobalt-factor-2 C20-methyltransferase: cobI.
(3) Precorrin 3A => Precorrin 3B. Reaction R05217.
(4) Precorrin 3B => Precorrin 4. S-Adenosyl-L-methionine + Precorrin 3B <=> S-Adenosyl-L-homocysteine + Precorrin 4 (R05180, EC 2.1.1.131). Catalysed by precorrin-3B C17-methyltransferase / cobalt-factor III methyltransferase: cobJ.
(5) Precorrin 4 => Precorrin 5. S-Adenosyl-L-methionine + Precorrin 4 <=> S-Adenosyl-L-homocysteine + Precorrin 5 (R05181, EC 2.1.1.133). Catalysed by precorrin-4/cobalt-precorrin-4 C11-methyltransferase: cobM.
(6) Precorrin 5 => Precorrin 6X. Reaction R05219.
(7) Precorrin 6X => Precorrin 6Y. Reaction R05150.
(8) Precorrin 6Y => Precorrin 8X. 2 S-Adenosyl-L-methionine + Precorrin 6Y <=> 2 S-Adenosyl-L-homocysteine + Precorrin 8X + CO2 (R05149, EC 2.1.1.132). Catalysed by precorrin-6B C5,15-methyltransferase / cobalt-precorrin-6B C5,C15-methyltransferase: cbiE.
(9) Precorrin 8X <=> Hydrogenobyrinate (R05177, EC 5.4.99.61). Catalysed by precorrin-8X/cobalt-precorrin-8 methylmutase: EAG14_21785.
(10) Hydrogenobyrinate => Hydrogenobyrinate a,c diamide. Hydrogenobyrinate + 2 L-Glutamine + 2 ATP + 2 H2O <=> Hydrogenobyrinate a,c diamide + 2 Orthophosphate + 2 L-Glutamate + 2 ADP (R05224, EC 6.3.5.9). Catalysed by cobyrinic acid a,c-diamide synthase: EAG14_08035.
(11) Hydrogenobyrinate a,c diamide => Cob(II)yrinate a,c diamide. Reaction R05227.

De novo pyrimidine biosynthesis, glutamine (+ PRPP) => UMP (module M00051, partly present)
(1) L-Glutamine => Carbamoyl phosphate. 2 ATP + L-Glutamine + HCO3- + H2O <=> 2 ADP + Orthophosphate + L-Glutamate + Carbamoyl phosphate (R00575, EC 6.3.5.5). Catalysed by carbamoyl-phosphate synthase large subunit: EAG14_06165; carbamoyl-phosphate synthase small subunit: EAG14_06155.
(2) Carbamoyl phosphate => N-Carbamoyl-L-aspartate. Carbamoyl phosphate + L-Aspartate <=> Orthophosphate + N-Carbamoyl-L-aspartate (R01397, EC 2.1.3.2). Catalysed by aspartate carbamoyltransferase catalytic subunit: EAG14_17020.
(3) N-Carbamoyl-L-aspartate => (S)-Dihydroorotate. (S)-Dihydroorotate + H2O <=> N-Carbamoyl-L-aspartate (R01993, EC 3.5.2.3). Catalysed by dihydroorotase: EAG14_17015, EAG14_18405.
(4) (S)-Dihydroorotate => Orotate. (S)-Dihydroorotate + Quinone <=> Orotate + Hydroquinone (R01868, EC 1.3.5.2). Catalysed by dihydroorotate dehydrogenase: EAG14_10695.
(5) Orotate + 5-Phospho-alpha-D-ribose 1-diphosphate => Orotidine 5'-phosphate. Orotidine 5'-phosphate + Diphosphate <=> Orotate + 5-Phospho-alpha-D-ribose 1-diphosphate (R01870, EC 2.4.2.10). Catalysed by orotate phosphoribosyltransferase: EAG14_20455.
(6) Orotidine 5'-phosphate => UMP. Orotidine 5'-phosphate <=> UMP + CO2 (R00965, EC 4.1.1.23). Catalysed by orotidine-5'-phosphate decarboxylase: pyrF (EAG14_00400).

Ubiquinone biosynthesis, prokaryotes, chorismate (+ polyprenyl-PP) => ubiquinol (module M00117, partly present)
(1) Chorismate <=> 4-Hydroxybenzoate. Reaction R01302.
(2) 4-Hydroxybenzoate + all-trans-Polyprenyl diphosphate => 4-Hydroxy-3-polyprenylbenzoate. all-trans-Polyprenyl diphosphate + 4-Hydroxybenzoate <=> 4-Hydroxy-3-polyprenylbenzoate + Diphosphate (R05000, EC 2.5.1.39). Catalysed by 4-hydroxybenzoate polyprenyltransferase: EAG14_02010.
(3) 4-Hydroxy-3-polyprenylbenzoate => 2-Polyprenylphenol. 2-Polyprenylphenol + CO2 <=> 4-Hydroxy-3-polyprenylbenzoate (R04985, EC 4.1.1.98). Catalysed by 4-hydroxy-3-polyprenylbenzoate decarboxylase: EAG14_00585; flavin prenyltransferase: EAG14_00590.
(4) 2-Polyprenylphenol => 2-Polyprenyl-6-hydroxyphenol. Reaction R08768.
(5) 2-Polyprenyl-6-hydroxyphenol => 2-Polyprenyl-6-methoxyphenol. 2-Polyprenyl-6-hydroxyphenol + S-Adenosyl-L-methionine <=> 2-Polyprenyl-6-methoxyphenol + S-Adenosyl-L-homocysteine (R08769, EC 2.1.1.222). Catalysed by 2-polyprenyl-6-hydroxyphenyl methylase / 3-demethylubiquinone-9 3-methyltransferase: ubiG (EAG14_08195).
(6) 2-Polyprenyl-6-methoxyphenol => 2-Methoxy-6-all-trans-polyprenyl-1,4-benzoquinol. Reaction R12658.
(7) 2-Methoxy-6-all-trans-polyprenyl-1,4-benzoquinol => 5-Methoxy-2-methyl-3-(all-trans-polyprenyl)benzene-1,4-diol. S-Adenosyl-L-methionine + 2-Methoxy-6-all-trans-polyprenyl-1,4-benzoquinol <=> S-Adenosyl-L-homocysteine + 5-Methoxy-2-methyl-3-(all-trans-polyprenyl)benzene-1,4-diol (R09737, EC 2.1.1.201). Catalysed by demethylmenaquinone methyltransferase / 2-methoxy-6-polyprenyl-1,4-benzoquinol methylase: ubiE (EAG14_15730).
(8) 5-Methoxy-2-methyl-3-(all-trans-polyprenyl)benzene-1,4-diol => 3-Demethylubiquinol. 5-Methoxy-2-methyl-3-(all-trans-polyprenyl)benzene-1,4-diol + Reduced acceptor + Oxygen <=> 3-Demethylubiquinol + Acceptor + H2O (R12067, EC 1.14.99.60). Catalysed by 3-demethoxyubiquinol 3-hydroxylase: coq7 (EAG14_18000).
(9) 3-Demethylubiquinol => Ubiquinol. S-Adenosyl-L-methionine + 3-Demethylubiquinol <=> S-Adenosyl-L-homocysteine + Ubiquinol (R12657, EC 2.1.1.64). Catalysed by 2-polyprenyl-6-hydroxyphenyl methylase / 3-demethylubiquinone-9 3-methyltransferase: ubiG.

Thiamine biosynthesis, prokaryotes, AIR (+ DXP/glycine) => TMP/TPP (module M00895, partly present)
(1) Sulfur-carrier protein => Adenylyl-[sulfur-carrier protein]. Reaction R07459.
(2) Adenylyl-[sulfur-carrier protein] => Thiocarboxy-[sulfur-carrier protein]. Reaction R07461.
(3) New starting compound: Glycine => Iminoglycine. Glycine + Oxygen <=> Iminoglycine + Hydrogen peroxide (R07463, EC 1.4.3.19). Catalysed by glycine oxidase: EAG14_09020.
(4) 1-Deoxy-D-xylulose 5-phosphate + Iminoglycine + Thiocarboxy-[sulfur-carrier protein] => 2-[(2R,5Z)-2-Carboxy-4-methylthiazol-5(2H)-ylidene]ethyl phosphate. 1-Deoxy-D-xylulose 5-phosphate + Iminoglycine + Thiocarboxy-[sulfur-carrier protein] <=> 2-[(2R,5Z)-2-Carboxy-4-methylthiazol-5(2H)-ylidene]ethyl phosphate + Sulfur-carrier protein + 2 H2O (R10247, EC 2.8.1.10). Catalysed by thiazole synthase: EAG14_09010.
(5) 2-[(2R,5Z)-2-Carboxy-4-methylthiazol-5(2H)-ylidene]ethyl phosphate => 2-(2-Carboxy-4-methylthiazol-5-yl)ethyl phosphate. Reaction R09977.
(6) New starting compound: Aminoimidazole ribotide => 4-Amino-2-methyl-5-(phosphooxymethyl)pyrimidine. Aminoimidazole ribotide + S-Adenosyl-L-methionine <=> 4-Amino-2-methyl-5-(phosphooxymethyl)pyrimidine + 5'-Deoxyadenosine + L-Methionine + Formate + CO (R03472, EC 4.1.99.17). Catalysed by phosphomethylpyrimidine synthase: thiC (EAG14_18090).
(7) 4-Amino-2-methyl-5-(phosphooxymethyl)pyrimidine => 4-Amino-5-hydroxymethyl-2-methylpyrimidine diphosphate. ATP + 4-Amino-2-methyl-5-(phosphooxymethyl)pyrimidine <=> ADP + 4-Amino-5-hydroxymethyl-2-methylpyrimidine diphosphate (R04509, EC 2.7.4.7). Catalysed by hydroxymethylpyrimidine/phosphomethylpyrimidine kinase: thiD (EAG14_09025), EAG14_17080.
(8) 4-Amino-5-hydroxymethyl-2-methylpyrimidine diphosphate + 2-(2-Carboxy-4-methylthiazol-5-yl)ethyl phosphate => Thiamin monophosphate. 4-Amino-5-hydroxymethyl-2-methylpyrimidine diphosphate + 2-(2-Carboxy-4-methylthiazol-5-yl)ethyl phosphate <=> Thiamin monophosphate + Diphosphate + CO2 (R10712, EC 2.5.1.3). Catalysed by thiamine-phosphate pyrophosphorylase: EAG14_09005.
(9) Thiamin monophosphate => Thiamin diphosphate. ATP + Thiamin monophosphate <=> ADP + Thiamin diphosphate (R00617, EC 2.7.4.16). Catalysed by thiamine-monophosphate kinase: thiL (EAG14_01845).

Pyridoxal phosphate biosynthesis, erythrose-4P => pyridoxal-P (module M00124, partly present)
(1) D-Erythrose 4-phosphate <=> 4-Phospho-D-erythronate. Reaction R01825.
(2) 4-Phospho-D-erythronate <=> 2-Oxo-3-hydroxy-4-phosphobutanoate. Reaction R04210.
(3) 2-Oxo-3-hydroxy-4-phosphobutanoate <=> O-Phospho-4-hydroxy-L-threonine. O-Phospho-4-hydroxy-L-threonine + 2-Oxoglutarate <=> 2-Oxo-3-hydroxy-4-phosphobutanoate + L-Glutamate (R05085, EC 2.6.1.52). Catalysed by phosphoserine aminotransferase: serC (EAG14_08180).
(4) O-Phospho-4-hydroxy-L-threonine => 2-Amino-3-oxo-4-phosphonooxybutyrate. O-Phospho-4-hydroxy-L-threonine + NAD+ <=> 2-Amino-3-oxo-4-phosphonooxybutyrate + NADH + H+ (R05681, EC 1.1.1.262). Catalysed by 4-hydroxythreonine-4-phosphate dehydrogenase: pdxA (EAG14_17360).
(5) 2-Amino-3-oxo-4-phosphonooxybutyrate => 3-Amino-2-oxopropyl phosphate. 2-Amino-3-oxo-4-phosphonooxybutyrate <=> 3-Amino-2-oxopropyl phosphate + CO2 (R07406, EC 1.1.1.262). Catalysed by 4-hydroxythreonine-4-phosphate dehydrogenase: pdxA.
(6) 3-Amino-2-oxopropyl phosphate => Pyridoxine phosphate. 3-Amino-2-oxopropyl phosphate + 1-Deoxy-D-xylulose 5-phosphate <=> Pyridoxine phosphate + Orthophosphate + 2 H2O (R05838, EC 2.6.99.2). Catalysed by pyridoxine 5-phosphate synthase: EAG14_16590.
(7) Pyridoxine phosphate => Pyridoxal phosphate. Pyridoxine phosphate + Oxygen <=> Hydrogen peroxide + Pyridoxal phosphate (R00278, EC 1.4.3.5). Catalysed by pyridoxamine 5'-phosphate oxidase: pdxH (EAG14_09800).

Pyrimidine ribonucleotide biosynthesis, UMP => UDP/UTP,CDP/CTP (module M00052, partly present)
(1) UMP <=> UDP. Reaction R00158.
(2) UDP <=> UTP. ATP + UDP <=> ADP + UTP (R00156, EC 2.7.4.6). Catalysed by nucleoside-diphosphate kinase: EAG14_05680.
(3) UTP => CTP. ATP + UTP + Ammonia <=> ADP + Orthophosphate + CTP (R00571, EC 6.3.4.2). Catalysed by CTP synthase: EAG14_05240. Alternatively: ATP + UTP + L-Glutamine + H2O <=> ADP + Orthophosphate + CTP + L-Glutamate (R00573, EC 6.3.4.2). Catalysed by CTP synthase: EAG14_05240.
(4) CTP <=> CDP. ATP + CDP <=> ADP + CTP (R00570, EC 2.7.4.6). Catalysed by nucleoside-diphosphate kinase: EAG14_05680.

NAD biosynthesis, aspartate => quinolinate => NAD (module M00115, partly present)
(1) L-Aspartate => Iminoaspartate. L-Aspartate + Oxygen <=> Iminoaspartate + Hydrogen peroxide (R00481, EC 1.4.3.16). Catalysed by L-aspartate oxidase: EAG14_14645.
(2) Iminoaspartate => Quinolinate. Quinolinate + 2 H2O + Orthophosphate <=> Iminoaspartate + Glycerone phosphate (R04292, EC 2.5.1.72). Catalysed by quinolinate synthase: nadA (EAG14_14720).
(3) Quinolinate => Nicotinate D-ribonucleotide. Nicotinate D-ribonucleotide + Diphosphate + CO2 <=> Quinolinate + 5-Phospho-alpha-D-ribose 1-diphosphate (R03348, EC 2.4.2.19). Catalysed by nicotinate-nucleotide pyrophosphorylase (carboxylating): EAG14_14725.
(4) Nicotinate D-ribonucleotide => Deamino-NAD+. Reaction R03005.
(5) Deamino-NAD+ => NAD+. ATP + Deamino-NAD+ + L-Glutamine + H2O <=> AMP + Diphosphate + NAD+ + L-Glutamate (R00257, EC 6.3.5.1). Catalysed by NAD+ synthase (glutamine-hydrolysing): EAG14_08615, EAG14_17595.

Pantothenate biosynthesis, valine/L-aspartate => pantothenate (module M00119, partly present)
(1) L-Valine <=> 3-Methyl-2-oxobutanoic acid. L-Valine + 2-Oxoglutarate <=> 3-Methyl-2-oxobutanoic acid + L-Glutamate (R01214, EC 2.6.1.42). Catalysed by branched-chain amino acid aminotransferase: EAG14_20580.
(2) 3-Methyl-2-oxobutanoic acid => 2-Dehydropantoate. 5,10-Methylenetetrahydrofolate + 3-Methyl-2-oxobutanoic acid + H2O <=> Tetrahydrofolate + 2-Dehydropantoate (R01226, EC 2.1.2.11). Catalysed by 3-methyl-2-oxobutanoate hydroxymethyltransferase: panB (EAG14_14740).
(3) 2-Dehydropantoate => (R)-Pantoate. (R)-Pantoate + NADP+ <=> 2-Dehydropantoate + NADPH + H+ (R02472, EC 1.1.1.169). Catalysed by 2-dehydropantoate 2-reductase: EAG14_04500, EAG14_20600.
(4) New starting compound: L-Aspartate => beta-Alanine. Reaction R00489.
(5) (R)-Pantoate + beta-Alanine => Pantothenate. ATP + (R)-Pantoate + beta-Alanine <=> AMP + Diphosphate + Pantothenate (R02473, EC 6.3.2.1). Catalysed by pantoate--beta-alanine ligase: EAG14_14745.

Biotin biosynthesis, pimeloyl-ACP/CoA => biotin (module M00123, partly present)
(1) Pimeloyl-[acyl-carrier protein] => 8-Amino-7-oxononanoate. Pimeloyl-[acyl-carrier protein] + L-Alanine <=> 8-Amino-7-oxononanoate + Acyl-carrier protein + CO2 (R10124, EC 2.3.1.47). Catalysed by 8-amino-7-oxononanoate synthase: bioF (EAG14_14670).
(2) New starting compound: Pimeloyl-CoA => 8-Amino-7-oxononanoate. Pimeloyl-CoA + L-Alanine <=> 8-Amino-7-oxononanoate + CoA + CO2 (R03210, EC 2.3.1.47). Catalysed by 8-amino-7-oxononanoate synthase: bioF.
(3) 8-Amino-7-oxononanoate => 7,8-Diaminononanoate. S-Adenosyl-L-methionine + 8-Amino-7-oxononanoate <=> S-Adenosyl-4-methylthio-2-oxobutanoate + 7,8-Diaminononanoate (R03231, EC 2.6.1.62). Catalysed by adenosylmethionine---8-amino-7-oxononanoate aminotransferase: EAG14_14660.
(4) 7,8-Diaminononanoate => Dethiobiotin. ATP + 7,8-Diaminononanoate + CO2 <=> ADP + Orthophosphate + Dethiobiotin (R03182, EC 6.3.3.3). Catalysed by dethiobiotin synthetase: bioD (EAG14_14665).
(5) Dethiobiotin => Biotin. Reaction R01078.

C1-unit interconversion, prokaryotes (module M00140, partly present)
(1) Tetrahydrofolate => 5,10-Methylenetetrahydrofolate. 5,10-Methylenetetrahydrofolate + Glycine + H2O <=> Tetrahydrofolate + L-Serine (R00945, EC 2.1.2.1). Catalysed by glycine hydroxymethyltransferase: EAG14_06025.
(2) 5,10-Methylenetetrahydrofolate <=> 5,10-Methenyltetrahydrofolate. 5,10-Methylenetetrahydrofolate + NADP+ <=> 5,10-Methenyltetrahydrofolate + NADPH (R01220, EC 1.5.1.5). Catalysed by methylenetetrahydrofolate dehydrogenase (NADP+) / methenyltetrahydrofolate cyclohydrolase: folD (EAG14_10675).
(3) 5,10-Methenyltetrahydrofolate <=> 10-Formyltetrahydrofolate. 5,10-Methenyltetrahydrofolate + H2O <=> 10-Formyltetrahydrofolate + H+ (R01655, EC 3.5.4.9). Catalysed by methylenetetrahydrofolate dehydrogenase (NADP+) / methenyltetrahydrofolate cyclohydrolase: folD.
(4) 10-Formyltetrahydrofolate => Tetrahydrofolate. Reaction R00943.

Further reactions
* 1,4-Dihydroxy-2-naphthoyl-CoA => 1,4-Dihydroxy-2-naphthoate. 1,4-Dihydroxy-2-naphthoyl-CoA + H2O <=> 1,4-Dihydroxy-2-naphthoate + CoA (R07262, EC 3.1.2.28). Catalysed by 1,4-dihydroxy-2-naphthoyl-CoA hydrolase: EAG14_21350.
* Demethylmenaquinol => Menaquinol. Demethylmenaquinol + S-Adenosyl-L-methionine <=> Menaquinol + S-Adenosyl-L-homocysteine (R09736, EC 2.1.1.163). Catalysed by demethylmenaquinone methyltransferase / 2-methoxy-6-polyprenyl-1,4-benzoquinol methylase: ubiE.
* Coproporphyrin III => Fe-coproporphyrin III. Fe-coproporphyrin III + 2 H+ <=> Coproporphyrin III + Fe2+ (R11329, EC 4.99.1.9). Catalysed by protoporphyrin/coproporphyrin ferrochelatase: EAG14_07650.
* L-Tryptophan => L-Formylkynurenine. L-Tryptophan + Oxygen <=> L-Formylkynurenine (R00678, EC 1.13.11.11). Catalysed by tryptophan 2,3-dioxygenase: kynA (EAG14_13670).
* L-Formylkynurenine => L-Kynurenine. L-Formylkynurenine + H2O <=> Formate + L-Kynurenine (R01959, EC 3.5.1.9). Catalysed by arylformamidase: EAG14_14770; arylformamidase: kynB (EAG14_13660).
* D-Glucose 1-phosphate => UDP-glucose. UTP + D-Glucose 1-phosphate <=> Diphosphate + UDP-glucose (R00289, EC 2.7.7.9). Catalysed by UTP--glucose-1-phosphate uridylyltransferase: galU (EAG14_06700).
* UDP-glucose => UDP-glucuronate. UDP-glucose + H2O + 2 NAD+ <=> UDP-glucuronate + 2 NADH + 2 H+ (R00286, EC 1.1.1.22). Catalysed by UDPglucose 6-dehydrogenase: EAG14_16555.
* L-Gulonate => L-Gulono-1,4-lactone. L-Gulono-1,4-lactone + H2O <=> L-Gulonate (R02933, EC 3.1.1.17). Catalysed by gluconolactonase: EAG14_03555, EAG14_03900.
* 3-Aminopropanal => beta-Alanine. 3-Aminopropanal + NAD+ + H2O <=> beta-Alanine + NADH + H+ (R00904, EC 1.2.1.3). Catalysed by aldehyde dehydrogenase (NAD+): EAG14_08570, EAG14_12380.
* 8-Amino-7-(carboxyamino)nonanoate => Dethiobiotin. 8-Amino-7-(carboxyamino)nonanoate + ATP <=> Dethiobiotin + ADP + Orthophosphate (R12934, EC 6.3.3.3). Catalysed by dethiobiotin synthetase: bioD.
* Siroheme => 12,18-Didecarboxysiroheme. Siroheme <=> 12,18-Didecarboxysiroheme + 2 CO2 (R12000, EC 4.1.1.111). Catalysed by siroheme decarboxylase: EAG14_01140, EAG14_01145, EAG14_01150.
* Chorismate => 4-Amino-4-deoxychorismate. Chorismate + L-Glutamine <=> 4-Amino-4-deoxychorismate + L-Glutamate (R01716, EC 2.6.1.85). Catalysed by para-aminobenzoate synthetase / 4-amino-4-deoxychorismate lyase: EAG14_14700.
* 4-Amino-4-deoxychorismate => 4-Aminobenzoate. 4-Amino-4-deoxychorismate <=> 4-Aminobenzoate + Pyruvate (R05553, EC 4.1.3.38). Catalysed by para-aminobenzoate synthetase / 4-amino-4-deoxychorismate lyase: EAG14_14700.
* Phylloquinone => Phylloquinol. Phylloquinone + NADH + H+ <=> Phylloquinol + NAD+ (R03816, EC 1.6.5.2). Catalysed by NAD(P)H dehydrogenase (quinone): EAG14_11005, EAG14_13175.
* Heme => Heme O. Heme + H2O + trans,trans-Farnesyl diphosphate <=> Heme O + Diphosphate (R07411, EC 2.5.1.141). Catalysed by heme o synthase: EAG14_16125.
* Heme O => Heme A. Heme O + H2O + 2 Acceptor <=> Heme A + 2 Reduced acceptor (R07412, EC 1.17.99.9). Catalysed by heme a synthase: EAG14_16130.
* GTP => 7,8-Dihydroneopterin 3'-triphosphate. GTP + H2O <=> 7,8-Dihydroneopterin 3'-triphosphate + Formate (R00424, EC 3.5.4.16). Catalysed by GTP cyclohydrolase IA: EAG14_15665.
* 7,8-Dihydroneopterin 3'-triphosphate => 6-Pyruvoyltetrahydropterin. 7,8-Dihydroneopterin 3'-triphosphate <=> 6-Pyruvoyltetrahydropterin + Triphosphate (R04286, EC 4.2.3.12). Catalysed by 6-pyruvoyltetrahydropterin/6-carboxytetrahydropterin synthase: EAG14_14655.
* 4-Methyl-5-(2-phosphooxyethyl)thiazole + 4-Amino-5-hydroxymethyl-2-methylpyrimidine diphosphate => Thiamin monophosphate. 4-Amino-5-hydroxymethyl-2-methylpyrimidine diphosphate + 4-Methyl-5-(2-phosphooxyethyl)thiazole <=> Diphosphate + Thiamin monophosphate (R03223, EC 2.5.1.3). Catalysed by thiamine-phosphate pyrophosphorylase: EAG14_09005.
* Menaquinone => Menaquinol. Menaquinone + H+ + NADH <=> Menaquinol + NAD+ (R02964, EC 1.6.5.2). Catalysed by NAD(P)H dehydrogenase (quinone): EAG14_11005, EAG14_13175.
* NAD+ => NADP+. ATP + NAD+ <=> ADP + NADP+ (R00104, EC 2.7.1.23). Catalysed by NAD+ kinase: EAG14_15505.
* Dihydrofolate <=> Folate. Dihydrofolate + NAD+ <=> Folate + NADH + H+ (R02235, EC 1.5.1.3). Catalysed by dihydrofolate reductase: EAG14_05850.
* Folate => Tetrahydrofolate. Tetrahydrofolate + 2 NAD+ <=> Folate + 2 NADH + 2 H+ (R00937, EC 1.5.1.3). Catalysed by dihydrofolate reductase: EAG14_05850.
* Tetrahydrofolate <=> THF-L-glutamate. ATP + Tetrahydrofolate + L-Glutamate <=> ADP + Orthophosphate + THF-L-glutamate (R00942, EC 6.3.2.17). Catalysed by dihydrofolate synthase / folylpolyglutamate synthase: EAG14_07395.
* Folate => Tetrahydrofolate. Tetrahydrofolate + 2 NADP+ <=> Folate + 2 NADPH + 2 H+ (R00940, EC 1.5.1.3). Catalysed by dihydrofolate reductase: EAG14_05850.
* Dihydrofolate <=> Folate. Dihydrofolate + NADP+ <=> Folate + NADPH + H+ (R02236, EC 1.5.1.3). Catalysed by dihydrofolate reductase: EAG14_05850.
* 4-Amino-5-hydroxymethyl-2-methylpyrimidine => 4-Amino-2-methyl-5-(phosphooxymethyl)pyrimidine. ATP + 4-Amino-5-hydroxymethyl-2-methylpyrimidine <=> ADP + 4-Amino-2-methyl-5-(phosphooxymethyl)pyrimidine (R03471, EC 2.7.1.49). Catalysed by hydroxymethylpyrimidine/phosphomethylpyrimidine kinase: thiD, EAG14_17080.
* Enzyme N6-(dihydrolipoyl)lysine <=> Enzyme N6-(lipoyl)lysine. Enzyme N6-(dihydrolipoyl)lysine + NAD+ <=> Enzyme N6-(lipoyl)lysine + NADH + H+ (R07618, EC 1.8.1.4). Catalysed by dihydrolipoyl dehydrogenase: lpdA (EAG14_10650), lpdA (EAG14_11230).
* L-Methionine => S-Adenosyl-L-methionine. Orthophosphate + Diphosphate + S-Adenosyl-L-methionine <=> ATP + L-Methionine + H2O (R00177, EC 2.5.1.6). Catalysed by S-adenosylmethionine synthetase: EAG14_17560.
* Nicotinate => Nicotinate D-ribonucleotide. Nicotinate D-ribonucleotide + Diphosphate + ADP + Orthophosphate <=> Nicotinate + 5-Phospho-alpha-D-ribose 1-diphosphate + ATP + H2O + H+ (R01724, EC 6.3.4.21). Catalysed by nicotinate phosphoribosyltransferase: pncB (EAG14_08290), pncB (EAG14_17590).
* Cob(I)alamin => Cobamide coenzyme. ATP + Cob(I)alamin <=> Triphosphate + Cobamide coenzyme (R01492, EC 2.5.1.17). Catalysed by cob(I)alamin adenosyltransferase: EAG14_21380; cob(I)alamin adenosyltransferase: cobO.
* 3-(4-Hydroxyphenyl)pyruvate => Homogentisate. 3-(4-Hydroxyphenyl)pyruvate + Oxygen <=> Homogentisate + CO2 (R02521, EC 1.13.11.27). Catalysed by 4-hydroxyphenylpyruvate dioxygenase: hppD (EAG14_18870).
* L-Cysteine => [Enzyme]-S-sulfanylcysteine. [Enzyme]-cysteine + L-Cysteine <=> [Enzyme]-S-sulfanylcysteine + L-Alanine (R07460, EC 2.8.1.7). Catalysed by cysteine desulfurase: EAG14_10765.
* Reduced FMN => Dimethylbenzimidazole. Reduced FMN + Oxygen <=> Dimethylbenzimidazole + D-Erythrose 4-phosphate + H2O (R09083, EC 1.13.11.79). Catalysed by 5,6-dimethylbenzimidazole synthase: bluB (EAG14_08065).
* 7,8-Dihydrobiopterin => Tetrahydrobiopterin. Tetrahydrobiopterin + NADP+ <=> 7,8-Dihydrobiopterin + NADPH + H+ (R11765, EC 1.5.1.3). Catalysed by dihydrofolate reductase: EAG14_05850.
* THF-polyglutamate <=> THF-polyglutamate. ATP + THF-polyglutamate(n) + L-Glutamate <=> ADP + Orthophosphate + THF-polyglutamate(n+1) (R04241, EC 6.3.2.17). Catalysed by dihydrofolate synthase / folylpolyglutamate synthase: EAG14_07395.

Modules complete in this genome
* Riboflavin biosynthesis, plants and bacteria, GTP => riboflavin/FMN/FAD (M00125)
* Tetrahydrofolate biosynthesis, GTP => THF (M00126)
* Adenine ribonucleotide biosynthesis, IMP => ADP,ATP (M00049)
* Glutathione biosynthesis, glutamate => glutathione (M00118)
* Coenzyme A biosynthesis, pantothenate => CoA (M00120)
* Heme biosynthesis, plants and bacteria, glutamate => heme (M00121)
* Cobalamin biosynthesis, cobyrinate a,c-diamide => cobalamin (M00122)
* Lipoic acid biosynthesis, plants and bacteria, octanoyl-ACP => dihydrolipoyl-E2/H (M00881)
* Molybdenum cofactor biosynthesis, GTP => molybdenum cofactor (M00880)
